One subsystem of AGORA2 Faecalibacterium prausnitzii M21 2, a genome-scale metabolic model of Faecalibacterium prausnitzii M21 2, version 2.01: 58 reactions and 35 genes.

- 2,3-cyclic UMP(1-) + H2O => 3-UMP(2-) + H+ in the cytosol. 2,3-Cyclic UMP 3-nucleotidohydrolase (EC 3.1.4.16), encoded by g.1374.peg.513. MetaNetX MNXR34.
- 2,3-Cyclic CMP + H2O => 3-cmp + H+ in the cytosol. 2,3-Cyclic CMP 3-nucleotidohydrolase (EC 3.1.4.16), encoded by g.1374.peg.513. MetaNetX MNXR35.
- 2,3-Cyclic AMP + H2O => 3-AMP(2-) + H+ in the cytosol. 2,3-Cyclic AMP 3-nucleotidohydrolase (EC 3.1.4.16), encoded by g.1374.peg.513. MetaNetX MNXR36.
- 2,3-Cyclic GMP + H2O => 3-GMP + H+ in the cytosol. 2,3-Cyclic GMP 3-nucleotidohydrolase (EC 3.1.4.16), encoded by g.1374.peg.513. MetaNetX MNXR37.
- ATP + Deoxycytidine <=> ADP + dCMP + H+ in the cytosol. deoxycytidine kinase (EC 2.7.1.74), no gene assigned.
- ATP + dCMP <=> ADP + dCDP in the cytosol. Cytidylate Kinase (dCMP) (EC 2.7.4.13, 2.7.4.14, 2.7.4.25), encoded by g.1374.peg.2355 or g.1374.peg.1082. Rhea 25097; KEGG R01665; MetaNetX MNXR97053.
- AMP + dCTP <=> ADP + dCDP in the cytosol. adenylate kinase (dCTP), encoded by 411485.1.691_17.peg.
- AMP + ATP <=> 2 ADP in the cytosol. Adenylate Kinase (EC 2.7.4.3), encoded by 411485.1.691_17.peg. Rhea 12976; KEGG R00127; MetaNetX MNXR95450.
- AMP + dTTP <=> ADP + dTDP in the cytosol. adenylate kinase (dTTP), encoded by 411485.1.691_17.peg.
- AMP + GTP <=> ADP + GDP in the cytosol. Adentylate Kinase (GTP) (EC 2.7.4.10, 2.7.4.4), encoded by 411485.1.691_17.peg. MetaNetX MNXR95452.
- ATP => 3,5-cyclic AMP(1-) + Diphosphate in the cytosol. Adenylate Cyclase (EC 4.6.1.1), encoded by g.1374.peg.1736 or g.1374.peg.1736. Rhea 15392; KEGG R00089; MetaNetX MNXR95444.
- ADPribose + H2O => AMP + 2 H+ + alpha-D-Ribose 5-phosphate in the cytosol. ADPribose Diphosphatase (EC 3.6.1.13), encoded by g.1374.peg.257. MetaNetX MNXR95480.
- L-aspartate + GTP + IMP => N6-(1,2-Dicarboxyethyl)-AMP + GDP + 2 H+ + phosphate in the cytosol. Adenylosuccinate Synthase (EC 6.3.4.4), encoded by 411485.1.1276.peg or 411485.1.273.peg. Rhea 15756; KEGG R01135; MetaNetX MNXR95495.
- H2O + adenosine 3,5-bismonophosphate(4-) => AMP + phosphate in the cytosol. 3, 5-Bisphosphate Nucleotidase (EC 3.1.3.7, 3.1.3.97), no gene assigned. Rhea 10043; KEGG R00188; MetaNetX MNXR96321.
- ATP + Ammonium + UTP => ADP + CTP + 2 H+ + phosphate in the cytosol. CTP Synthase (NH3) (EC 6.3.4.2), encoded by g.1374.peg.1232 or (g.1374.peg.1776 or g.1374.peg.474). Rhea 16600; KEGG R00571; MetaNetX MNXR96944.
- AMP + CTP <=> ADP + CDP in the cytosol. adenylate kinase (CTP), encoded by 411485.1.691_17.peg.
- ATP + CMP <=> ADP + CDP in the cytosol. Cytidylate Kinase (CMP) (EC 2.7.4.14, 2.7.4.25), encoded by g.1374.peg.2355 or g.1374.peg.1082. Rhea 11603; KEGG R00512; MetaNetX MNXR97047.
- CDP + Reduced thioredoxin => dCDP + H2O + Oxidized thioredoxin in the cytosol. Ribonucleoside-Diphosphate Reductase (CDP) (EC 1.17.4.1), encoded by g.1374.peg.2642 or g.1374.peg.2771. KEGG R02024; MetaNetX MNXR104064.
- CTP + Reduced thioredoxin => dCTP + H2O + Oxidized thioredoxin in the cytosol. ribonucleoside-triphosphate reductase (CTP) (EC 1.17.4.2), encoded by g.1374.peg.25. KEGG R02022; MetaNetX MNXR104076.
- ATP + Cytidine => ADP + CMP + H+ in the cytosol. ATPcytidine 5-Phosphotransferase (EC 2.7.1.213, 2.7.1.48), encoded by g.1374.peg.1753 or g.1374.peg.2676. Rhea 24677; KEGG R00513; MetaNetX MNXR97041.
- Cytidine + GTP => CMP + GDP + H+ in the cytosol. cytidine kinase (GTP) (EC 2.7.1.213, 2.7.1.48), encoded by g.1374.peg.1753 or g.1374.peg.2676. Rhea 28165; KEGG R00517; MetaNetX MNXR97042.
- Cytidine + ITP(3-) => CMP + H+ + IDP(3-) in the cytosol. ITPcytidine 5-phosphotransferase (EC 2.7.4.14), encoded by g.1374.peg.2355 or g.1374.peg.1082. MetaNetX MNXR73711.
- Cytidine + UTP => CMP + H+ + UDP in the cytosol. UTPcytidine 5-phosphotransferase (EC 2.7.1.48), encoded by g.1374.peg.1753 or g.1374.peg.2676. MetaNetX MNXR73672.
- ATP + dGMP <=> ADP + dGDP in the cytosol. Deoxyguanylate Kinase (dGMP:ATP) (EC 2.7.4.12, 2.7.4.13, 2.7.4.8), encoded by g.1374.peg.1496 or g.1374.peg.1496. Rhea 12700; KEGG R02090; MetaNetX MNXR97320.
- AMP + dGTP <=> ADP + dGDP in the cytosol. adenylate kinase (dGTP), encoded by 411485.1.691_17.peg.
- ATP + Deoxyuridine => ADP + dUMP + H+ in the cytosol. Deoxyuridine Kinase (ATP:Deoxyuridine) (EC 2.7.1.145, 2.7.1.21), encoded by g.1374.peg.1537. Rhea 28209; KEGG R02099; MetaNetX MNXR97817.
- dUMP + FADH2 + 5,10-Methylenetetrahydrofolate => dTMP + FAD + 5,6,7,8-Tetrahydrofolate in the cytosol. thymidylate synthase  (Flavin-dependent, NAD) (EC 2.1.1.148), no gene assigned. MetaNetX MNXR91762.
- ATP + dTMP => ADP + dTDP in the cytosol. DTMP Kinase (EC 2.7.4.12, 2.7.4.13, 2.7.4.9), encoded by g.1374.peg.1130. Rhea 13520; KEGG R02094; MetaNetX MNXR97804.
- ATP + dUMP <=> ADP + dUDP in the cytosol. ATP:dUMP Phosphotransferase (EC 3.2.1.18), encoded by g.1374.peg.1496. MetaNetX MNXR70065.
- AMP + dUTP <=> ADP + dUDP in the cytosol. adenylate kinase (dUTP), encoded by 411485.1.691_17.peg.
- Deoxyuridine + phosphate <=> 2-Deoxy-D-ribose 1-phosphate + uracil in the cytosol. Deoxyuridine Phosphorylase (EC 2.4.2.1, 2.4.2.2, 2.4.2.3, 2.4.2.4), encoded by (g.1374.peg.2404 or g.1374.peg.2504 or g.1374.peg.271) or g.1374.peg.651. Rhea 22827; KEGG R02484; MetaNetX MNXR97818.
- H2O + IMP + NAD+ => H+ + NADH + Xanthosine 5-phosphate in the cytosol. IMP Dehydrogenase (EC 1.1.1.205), encoded by 411485.1.2031_19.peg. Rhea 11711; KEGG R01130; MetaNetX MNXR100830.
- ATP + L-glutamine + H2O + Xanthosine 5-phosphate => AMP + L-glutamate + GMP + 2 H+ + Diphosphate in the cytosol. GMP Synthase (EC 6.3.5.2), encoded by 411485.1.1558_17.peg or 411485.1.2292_17.peg. Rhea 11683; KEGG R01231; MetaNetX MNXR100384.
- ATP + GMP <=> ADP + GDP in the cytosol. Guanylate Kinase (GMP:ATP) (EC 2.7.4.8), encoded by g.1374.peg.1496 or g.1374.peg.1496. Rhea 20783; KEGG R00332; MetaNetX MNXR100144.
- dATP + GMP <=> dADP + GDP in the cytosol. guanylate kinase (GMPdATP) (EC 2.7.4.8), encoded by g.1374.peg.1496. MetaNetX MNXR69139.
- AMP + dATP <=> ADP + dADP in the cytosol. adenylate kinase (dATP), encoded by 411485.1.691_17.peg.
- ATP + dAMP(2-) <=> ADP + dADP in the cytosol. ATP:AMP Phosphotransferase Ec:2.7.4.11, encoded by g.1374.peg.2350. MetaNetX MNXR68634.
- GMP + H2O => Guanosine + phosphate in the cytosol. 5-Nucleotidase (GMP) (EC 3.1.3.5), encoded by g.1374.peg.1034 or g.1374.peg.1573 or g.1374.peg.2215. Rhea 27717; KEGG R01227; MetaNetX MNXR100381.
- Guanosine + H2O + H+ <=> Ammonium + xanthosine in the cytosol. Guanosine Aminohydrolase (EC 3.5.4.15), encoded by g.1374.peg.539. KEGG R02145; MetaNetX MNXR105466.
- phosphate + xanthosine <=> alpha-D-Ribose 1-phosphate + Xanthine in the cytosol. Purine-Nucleoside Phosphorylase (Xanthosine) (EC 2.4.2.-, 2.4.2.1), encoded by g.1374.peg.271 or g.1374.peg.2404 or g.1374.peg.2504. Rhea 27641; KEGG R02297; MetaNetX MNXR103349.
- Adenosine + phosphate <=> Adenine + alpha-D-Ribose 1-phosphate in the cytosol. Purine-Nucleoside Phosphorylase (Adenosine) (EC 2.4.2.1), encoded by g.1374.peg.271 or g.1374.peg.2504 or g.1374.peg.2404. Rhea 27645; KEGG R01561; MetaNetX MNXR103343.
- Adenine + H2O + H+ => Hypoxanthine + Ammonium in the cytosol. adenine deaminase (EC 3.5.4.2), encoded by g.1374.peg.564. Rhea 23691; KEGG R01244; MetaNetX MNXR95443.
- H2O + Xanthosine 5-phosphate => phosphate + xanthosine in the cytosol. 5-Nucleotidase (XMP) (EC 3.1.3.5), encoded by g.1374.peg.1034 or g.1374.peg.1573 or g.1374.peg.2215. Rhea 28533; KEGG R02719; MetaNetX MNXR102029.
- dAMP(2-) + H2O => 2-deoxyadenosine + phosphate in the cytosol. 5-Nucleotidase (dAMP) (EC 3.1.3.5, 3.1.3.89), encoded by g.1374.peg.1034 or g.1374.peg.1573 or g.1374.peg.2215. Rhea 29374; KEGG R02088; MetaNetX MNXR102036.
- AMP + H2O => Adenosine + phosphate in the cytosol. 5-Nucleotidase (AMP) (EC 3.1.3.5), encoded by g.1374.peg.2215 or g.1374.peg.1573 or g.1374.peg.1034. Rhea 29378; KEGG R00183; MetaNetX MNXR102037.
- Adenosine + ATP => ADP + AMP + H+ in the cytosol. Adenosine Kinase (EC 2.7.1.20, 2.7.1.74), encoded by g.1374.peg.1585. Rhea 20827; KEGG R00185; MetaNetX MNXR95456.
- dGMP + H2O => Deoxyguanosine + phosphate in the cytosol. 5-Nucleotidase (dGMP) (EC 3.1.3.5, 3.1.3.89), encoded by g.1374.peg.1573 or g.1374.peg.1034 or g.1374.peg.2215. Rhea 29382; KEGG R01968; MetaNetX MNXR102038.
- ADP + Reduced thioredoxin => dADP + H2O + Oxidized thioredoxin in the cytosol. Ribonucleoside-Diphosphate Reductase (ADP) (EC 1.17.4.1), encoded by g.1374.peg.2642 or g.1374.peg.2771. KEGG R02017; MetaNetX MNXR104060.
- GDP + Reduced thioredoxin => dGDP + H2O + Oxidized thioredoxin in the cytosol. Ribonucleoside-Diphosphate Reductase (GDP) (EC 1.17.4.1), encoded by g.1374.peg.2642 or g.1374.peg.2771. KEGG R02019; MetaNetX MNXR104062.
- Reduced thioredoxin + UDP => dUDP + H2O + Oxidized thioredoxin in the cytosol. Ribonucleoside-Diphosphate Reductase (UDP) (EC 1.17.4.1), encoded by g.1374.peg.2642 or g.1374.peg.2771. KEGG R02018; MetaNetX MNXR104066.
- ATP + Reduced thioredoxin => dATP + H2O + Oxidized thioredoxin in the cytosol. ribonucleoside-triphosphate reductase (ATP) (EC 1.17.4.2), encoded by g.1374.peg.25. KEGG R02014; MetaNetX MNXR104070.
- GTP + Reduced thioredoxin => dGTP + H2O + Oxidized thioredoxin in the cytosol. ribonucleoside-triphosphate reductase (GTP) (EC 1.17.4.2), encoded by g.1374.peg.25. KEGG R02020; MetaNetX MNXR104073.
- dGTP + H2O => Deoxyguanosine + triphosphate(5-) in the cytosol. Nucleoside triphosphate tripolyhydrolase (EC 3.1.5.1), encoded by g.1374.peg.1630. MetaNetX MNXR69563.
- AMP + triphosphate(5-) <=> ADP + Diphosphate in the cytosol. adenylate kinase (Inorganic triphosphate) (EC 2.7.4.3), encoded by g.1374.peg.2350. MetaNetX MNXR480.
- Reduced thioredoxin + UTP => dUTP + H2O + Oxidized thioredoxin in the cytosol. ribonucleoside-triphosphate reductase (UTP) (EC 1.17.4.2), encoded by g.1374.peg.25. KEGG R02023; MetaNetX MNXR104079.
- ATP + Thymidine => ADP + dTMP + H+ in the cytosol. Thymidine Kinase (ATP:Thymidine) (EC 2.7.1.145, 2.7.1.21), encoded by g.1374.peg.1537. KEGG R01567; MetaNetX MNXR104885.
- ATP + UMP <=> ADP + UDP in the cytosol. UMP Kinase (EC 2.7.4.14, 2.7.4.22, 2.7.4.4), encoded by 411485.10.peg.1548. KEGG R00158; MetaNetX MNXR105118.
- AMP + UTP <=> ADP + UDP in the cytosol. Uridine triphosphate:AMP phosphotransferase (EC 2.7.4.10), encoded by 411485.1.691_17.peg. MetaNetX MNXR73615.

Genes: g.1374.peg.513, g.1374.peg.564, 411485.1.691_17.peg, g.1374.peg.2350, g.1374.peg.1736, g.1374.peg.1585, g.1374.peg.257, 411485.1.1276.peg, 411485.1.273.peg, g.1374.peg.1232, g.1374.peg.1776, g.1374.peg.474, g.1374.peg.1753, g.1374.peg.2676, g.1374.peg.2355, g.1374.peg.1082, g.1374.peg.1496, g.1374.peg.1130, g.1374.peg.1537, g.1374.peg.2404, g.1374.peg.2504, g.1374.peg.271, g.1374.peg.651, 411485.1.1558_17.peg, 411485.1.2292_17.peg, 411485.1.2031_19.peg, g.1374.peg.1034, g.1374.peg.1573, g.1374.peg.2215, g.1374.peg.1630, g.1374.peg.2642, g.1374.peg.2771, g.1374.peg.25, 411485.10.peg.1548, g.1374.peg.539

Subsystem: Nucleotide interconversion